De Novo Triacylglycerol Biosynthesis TG(20:0/22:2(13Z,16Z)/20:4(8Z,11Z,14Z,17Z)) (SMP0152902, PW154571)

Organism: Bos taurus
Category: Metabolite Pathway / Metabolic
Propagated by homology from SMP0019290

Description
A triglyceride (TG, triacylglycerol, TAG, or triacylglyceride) is an ester derived from glycerol and three fatty acids. Triglycerides are the main constituents of body fat in humans and other animals, as well as vegetable fat. They are also present in the blood to enable the bidirectional transference of adipose fat and blood glucose from the liver, and are a major component of human skin oils. (Wikipedia) De novo biosynthesis of triglycerides is also known as the phosphatidic acid pathway, and it is mainly associated with the liver and adipose tissue. All membrane-localized enzymes are coloured dark green in the image. First, dihydroxyacetone phosphate (or glycerone phosphate) from glycolysis is used by the cytosolic enzyme glycerol-3-phosphate dehydrogenase [NAD(+)] to synthesize sn-glycerol 3-phosphate. Second, the mitochondrial outer membrane enzyme glycerol-3-phosphate acyltransferase esterifies an acyl-group to the sn-1 position of sn-glycerol 3-phosphate to form 1-acyl-sn-glycerol 3-phosphate (lysophosphatidic acid or LPA). The next three steps are localized to the endoplasmic reticulum membrane. The enzyme 1-acyl-sn-glycerol-3-phosphate acyltransferase converts LPA into phosphatidic acid (1,2-diacyl-sn-glycerol 3-phosphate) by esterifying an acyl-group to the sn-2 position of the glycerol backbone. Next, magnesium-dependent phosphatidate phosphatase catalyzes the conversion of phosphatidic acid into diacylglycerol. Last, the enzyme diacylglycerol O-acyltransferase synthesizes triacylglycerol from diacylglycerol and a fatty acyl-CoA.

Reactions among these elements
1. Dihydroxyacetone phosphate + NADH => Glycerol 3-phosphate + NAD; catalysed by Glycerol-3-phosphate dehydrogenase [NAD(+)], cytoplasmic (GPD1)
2. Eicosanoyl-CoA + Glycerol 3-phosphate => Coenzyme A + LysoPA(20:0/0:0); catalysed by Glycerol-3-phosphate acyltransferase (GNPAT)
3. LysoPA(20:0/0:0) + Docosadienoyl-CoA => Coenzyme A + PA(20:0/22:2(13Z,16Z)); catalysed by 1-Acyl-sn-glycerol-3-phosphate acyltransferase (AGPAT1)
4. PA(20:0/22:2(13Z,16Z)) + Water => DG(20:0/22:2(13Z,16Z)/0:0) + Phosphate; catalysed by Phosphatidate phosphatase
5. DG(20:0/22:2(13Z,16Z)/0:0) + Eicosatetraenoyl-CoA => TG(20:0/22:2(13Z,16Z)/20:4(8Z,11Z,14Z,17Z)) + Coenzyme A; catalysed by Diacylglycerol O-acyltransferase

Proteins
Glycerol-3-phosphate dehydrogenase [NAD(+)], cytoplasmic (GPD1, Q5EA88)

Metabolites
Coenzyme A; DG(20:0/22:2(13Z,16Z)/0:0); Dihydroxyacetone phosphate; Docosadienoyl-CoA; Eicosanoyl-CoA; Eicosatetraenoyl-CoA; Glycerol 3-phosphate; Hydrogen Ion; LysoPA(20:0/0:0); NAD; NADH; PA(20:0/22:2(13Z,16Z)); Phosphate; TG(20:0/22:2(13Z,16Z)/20:4(8Z,11Z,14Z,17Z)); Water

References
PMID 16305752, PMID 16276094, PMID 11860120, PMID 19393038, PMID 11827942, PMID 12077321